One subsystem of 1496.6008.PATRIC.KEGGprot.bhi (csbl/cdifficile_diet_interactions), a genome-scale metabolic model of an organism or community that the file does not name: 15 reactions and 8 genes.
The model file names no subsystems; reactions are grouped by the subsystem or pathway that their identifiers have in BiGG, VMH, KEGG or MetaCyc, so a group may be only a fragment of its pathway.
Identifiers like bbau:AEM51_01765 are KEGG genes, often of other species, which seem to stand in for this genome's matching genes.

- 5-Formyltetrahydrofolate + L-Glutamate => N-Formyl-L-glutamate + H+ + Tetrahydrofolate in the cytosol. 5-Formyltetrahydrofolate:L-glutamate N-formiminotransferase (EC 2.1.2.5), encoded by bbau:AEM51_01765.
- Folate + 2 NADPH + 2 H+ <=> 2 NADP + Tetrahydrofolate in the cytosol. 5,6,7,8-Tetrahydrofolate:Nadp+ Oxidoreductase (EC 1.5.1.3), encoded by magq:MGMAQ_1565.
- NADP + Tetrahydrofolate <=> NADPH + H+ + Dihydrofolate in the cytosol. 5,6,7,8-tetrahydrofolate:NADP+ oxidoreductase (EC 1.5.1.3), encoded by magq:MGMAQ_1565.
- NAD + Dihydrofolate <=> NADH + H+ + Folate in the cytosol. Dihydrofolate:NAD+ oxidoreductase (EC 1.5.1.3), encoded by magq:MGMAQ_1565.
- 2 NAD + Tetrahydrofolate <=> 2 NADH + 2 H+ + Folate in the cytosol. 5,6,7,8-Tetrahydrofolate:NAD+ oxidoreductase (EC 1.5.1.3), encoded by magq:MGMAQ_1565.
- NADP + Dihydrofolate <=> NADPH + H+ + Folate in the cytosol. Dihydrofolate:NADP+ oxidoreductase (EC 1.5.1.3), encoded by magq:MGMAQ_1565.
- NADH + H+ + Dihydrofolate <=> NAD + Tetrahydrofolate in the cytosol. 5,6,7,8-Tetrahydrofolate:NAD+ oxidoreductase (EC 1.5.1.3), encoded by magq:MGMAQ_1565.
- ATP + Formate + Tetrahydrofolate <=> ADP + Phosphate + 10-Formyltetrahydrofolate in the cytosol. Formate--Tetrahydrofolate Ligase (EC 6.3.4.3), encoded by cdf:CD630_07180.
- H+ + 10-Formyltetrahydrofolate <=> 5-10-Methenyltetrahydrofolate + H2O in the cytosol. Methenyltetrahydrofolate Cyclohydrolase (EC 3.5.4.9), encoded by pdc:CDIF630_00836.
- NADPH + 5-10-Methenyltetrahydrofolate <=> NADP + 5-10-Methylenetetrahydrofolate in the cytosol. Methylenetetrahydrofolate Dehydrogenase (Nadp+) (EC 1.5.1.5), encoded by pdc:CDIF630_00836.
- 5-10-Methylenetetrahydrofolate + NADH + H+ <=> 5-Methyltetrahydrofolate + NAD in the cytosol. 5-Methyltetrahydrofolate:Nad+ Oxidoreductase (EC 1.5.1.20), encoded by pdc:CDIF630_00838 or tid:Thein_1161.
- NADPH + H+ + 5-10-Methylenetetrahydrofolate <=> NADP + 5-Methyltetrahydrofolate in the cytosol. 5,10-methylenetetrahydrofolate reductase (FADH)-(NADP) (EC 1.5.1.20), encoded by pdc:CDIF630_00838 or tid:Thein_1161.
- 5-Formiminotetrahydrofolate + 2 H+ <=> NH3 + 5-10-Methenyltetrahydrofolate in the cytosol. 5-Formiminotetrahydrofolate ammonia-lyase (cyclizing) (EC 4.3.1.4), encoded by bbau:AEM51_01765.
- ATP + 5-Formyltetrahydrofolate => ADP + Phosphate + 5-10-Methenyltetrahydrofolate in the cytosol. 5-Formyltetrahydrofolate Cyclo-Ligase (EC 6.3.3.2), encoded by cdc:CD196_3246.
- H+ + 5-Formyltetrahydrofolate => H2O + 5-10-Methenyltetrahydrofolate in the cytosol. RXN-6321 (EC 2.1.2.10), encoded by dsl:Dacsa_3563.

Subsystem: One carbon pool by folate